Type I polyketide structures - Amycolatopsis sp. CA-230715
KEGG pathway amyz01052
Organism: Amycolatopsis sp. CA-230715 (Prokaryotes > Bacteria > Actinomycetota > Amycolatopsis)
Projected from a reference pathway through KEGG orthologs, so not all of it need apply to this organism.
Only part of this genome's gene assignments is listed here.
Class: Metabolism > Metabolism of terpenoids and polyketides

## Genes
HUW46_06954: hypothetical protein [K15641]
mmgB_3 (HUW46_07985): methoxymalonate biosynthesis protein [K16024]
hbd (HUW46_08609): methoxymalonate biosynthesis protein [K16024]
HUW46_01947: hypothetical protein [K16386]
fadA_14 (HUW46_08411): pimaricinolide synthase PimS2 [K19204]
fadA_3 (HUW46_01941): candicidin polyketide synthase FscE [K19208]
